Citric acid cycle in Escherichia coli KTE91
Subsystem of AGORA2 Escherichia coli KTE91, a genome-scale metabolic model of Escherichia coli KTE91, version 2.01. It holds 26 reactions and 38 genes.

1. aconitase (half-reaction A, Citrate hydro-lyase), EC 4.2.1.3
   Citrate ⇌ cis-Aconitate + H2O  (cytosol)
   Genes: A1WA_RS00415 or (A1WA_RS17000 and A1WA_RS17000)
   MetaNetX MNXR443

2. aconitase (half-reaction B, Isocitrate hydro-lyase), EC 4.2.1.3
   cis-Aconitate + H2O ⇌ Isocitrate  (cytosol)
   Genes: A1WA_RS00415 or (A1WA_RS17000 and A1WA_RS17000)
   MetaNetX MNXR30609

3. isocitrate dehydrogenase NAD irreversible
   Isocitrate + NAD+ → 2-Oxoglutarate + CO2 + NADH  (cytosol)

4. 2-oxoglutarate dehydrogenase, EC 1.2.4.2
   2-Oxoglutarate + H+ + Thiamine diphosphate → 3-Carboxy-1-hydroxypropyl-ThPP + CO2  (cytosol)
   Genes: 1182694.3.4816_13.peg or 1182694.3.715_11.peg or 1182694.3.716_12.peg
   MetaNetX MNXR70375

5. 3-Carboxy-1-hydroxypropyl-ThPP:lipoamide, EC 1.2.4.2
   3-Carboxy-1-hydroxypropyl-ThPP + lipoamide ⇌ S-Succinyldihydrolipoamide + Thiamine diphosphate  (cytosol)
   Genes: 1182694.3.4816_13.peg or 1182694.3.715_11.peg or 1182694.3.716_12.peg
   MetaNetX MNXR79613

6. Isocitrate Dehydrogenase (NADP), EC 1.1.1.42
   Isocitrate + NADP+ → 2-Oxoglutarate + CO2 + NADPH  (cytosol)
   Genes: 1182694.3.1185_7.peg

7. Isocitrate lyase, EC 4.1.3.1
   Isocitrate → glyoxylate + Succinate  (cytosol)
   Genes: 1182694.3.4299_41.peg
   MetaNetX MNXR31733

8. succinate dehydrogenase
   FAD + Succinate → FADH2 + Fumarate  (cytosol)

9. fumarate reductase, EC 1.3.99.1
   Fumarate + Menaquinol 8 → Menaquinone 8 + Succinate  (cytosol)
   Genes: 1182694.3.4446_26.peg or 1182694.3.4447_24.peg
   MetaNetX MNXR26704

10. Malate dehydrogenase (menaquinone 8 as acceptor), EC 1.1.5.4
   L-malate + Menaquinone 8 → Menaquinol 8 + Oxaloacetate  (cytosol)
   Genes: 1182694.3.2329_40.peg
   MetaNetX MNXR26688

11. Malate Dehydrogenase, EC 1.1.1.299, 1.1.1.37
   L-malate + NAD+ ⇌ H+ + NADH + Oxaloacetate  (cytosol)
   Genes: 1182694.3.3500_38.peg or 1182694.3.810_38.peg
   Rhea 21435; KEGG R00342; MetaNetX MNXR101439

12. ITP oxaloacetate carboxy lyase adding ITP phosphoenolpyruvate forming, irreversible
   ITP(3-) + Oxaloacetate → CO2 + IDP(3-) + Phosphoenolpyruvate  (cytosol)
   Genes: A1WA_RS04840

13. Oxaloacetate synthase, reversible, EC 2.3.3.1, 2.3.3.3, 4.1.3.7
   Citrate + CoA + H+ ⇌ Acetyl-CoA + H2O + Oxaloacetate  (cytosol)
   Genes: 1182694.3.709.peg
   MetaNetX MNXR1298

14. phosphoenolpyruvate carboxykinase, EC 4.1.1.49
   ATP + Oxaloacetate → ADP + CO2 + Phosphoenolpyruvate  (cytosol)
   Genes: A1WA_RS06010

15. succinate dehydrogenase (irreversible) (menaquinone8)
   Menaquinone 8 + Succinate → Fumarate + Menaquinol 8  (cytosol)
   Genes: 1182694.3.711_29.peg or 1182694.3.712_33.peg

16. fumarate reductase, EC 1.3.99.1
   2-Demethylmenaquinol 8 + Fumarate → 2-Demethylmenaquinone 8 + Succinate  (cytosol)
   Genes: 1182694.3.4446_26.peg or 1182694.3.4447_24.peg
   MetaNetX MNXR69006

17. succinate dehydrogenase (irreversible), EC 1.3.5.2
   Ubiquinone-8 + Succinate → Fumarate + Ubiquinol-8  (cytosol)
   Genes: 1182694.3.711_29.peg or 1182694.3.712_33.peg
   MetaNetX MNXR69008

18. fumarate reductase, EC 1.3.99.1
   Fumarate + Ubiquinol-8 → Ubiquinone-8 + Succinate  (cytosol)

19. succinyl-CoA synthetase (ADP-forming), EC 6.2.1.5
   ATP + CoA + Succinate ⇌ ADP + phosphate + Succinyl-CoA  (cytosol)
   Genes: 1182694.3.717_21.peg or 1182694.3.718_20.peg
   MetaNetX MNXR4958

20. succinyl-CoA:enzyme N6-(dihydrolipoyl)lysine S-succinyltransferase, irreversible
   dihydrolipoamide + Succinyl-CoA → S-Succinyldihydrolipoamide + CoA  (cytosol)
   Genes: 1182694.3.4816_13.peg or 1182694.3.715_11.peg or 1182694.3.716_12.peg

21. Fumarase, EC 4.2.1.2
   Fumarate + H2O ⇌ L-malate  (cytosol)
   Genes: 1182694.3.1605_36.peg or 1182694.3.1606_34.peg or 1182694.3.4413_35.peg or 1182694.3.4431_36.peg
   Rhea 12463; KEGG R01082; MetaNetX MNXR99705

22. (S)-Malate:FAD oxidoreductase, irreversible
   FAD + L-malate → FADH2 + Oxaloacetate  (cytosol)
   Genes: A1WA_RS12110 or WP_000758071.1

23. Malate dehydrogenase (ubiquinone 8 as acceptor), EC 1.1.5.4
   L-malate + Ubiquinone-8 → Oxaloacetate + Ubiquinol-8  (cytosol)
   Genes: 1182694.3.2329_40.peg
   MetaNetX MNXR69427

24. malic enzyme (NAD), EC 1.1.1.38
   L-malate + NAD+ → CO2 + NADH + Pyruvate  (cytosol)
   Genes: A1WA_RS16155 or WP_000433475.1
   MetaNetX MNXR3470

25. Citrate Lyase, EC 4.1.3.6
   Citrate → Acetate + Oxaloacetate  (cytosol)
   Genes: A1WA_RS20285 or A1WA_RS20290 or A1WA_RS20280
   Rhea 10763; KEGG R00362; MetaNetX MNXR96731

26. succinate dehyrdogenase, EC 1.3.99.1
   FADH2 + Ubiquinone-8 ⇌ FAD + Ubiquinol-8  (cytosol)
   Genes: ((A1WA_RS19810 or A1WA_RS02165) and (A1WA_RS19815 or WP_000775540.1 or A1WA_RS02160 or A1WA_RS01905)) or A1WA_RS19825 or A1WA_RS19820
   MetaNetX MNXR84240